# Cardiolipin Biosynthesis CL(13:0/15:0/a-15:0/23:0) (SMP0226030)

Organism: Homo sapiens
Category: Metabolite Pathway / Metabolic

## Summary
Cardiolipin (CL) is an important component of the inner mitochondrial membrane where it constitutes about 20% of the total lipid composition. It is essential for the optimal function of numerous enzymes that are involved in mitochondrial energy metabolism (Wikipedia). Cardiolipin biosynthesis occurs mainly in the mitochondria, but there also exists an alternative synthesis route for CDP-diacylglycerol that takes place in the endoplasmic reticulum. This second route may supplement this pathway. All membrane-localized enzymes are coloured dark green in the image. First, dihydroxyacetone phosphate (or glycerone phosphate) from glycolysis is used by the cytosolic enzyme glycerol-3-phosphate dehydrogenase [NAD(+)] to synthesize sn-glycerol 3-phosphate. Second, the mitochondrial outer membrane enzyme glycerol-3-phosphate acyltransferase esterifies an acyl-group to the sn-1 position of sn-glycerol 3-phosphate to form 1-acyl-sn-glycerol 3-phosphate (lysophosphatidic acid or LPA). Third, the enzyme 1-acyl-sn-glycerol-3-phosphate acyltransferase converts LPA into phosphatidic acid (PA or 1,2-diacyl-sn-glycerol 3-phosphate) by esterifying an acyl-group to the sn-2 position of the glycerol backbone. PA is then transferred to the inner mitochondrial membrane to continue cardiolipin synthesis. Fourth, magnesium-dependent phosphatidate cytidylyltransferase catalyzes the conversion of PA into CDP-diacylglycerol. Fifth, CDP-diacylglycerol--glycerol-3-phosphate 3-phosphatidyltransferase synthesizes phosphatidylglycerophosphate (PGP). Sixth, phosphatidylglycerophosphatase and protein-tyrosine phosphatase dephosphorylates PGP to form phosphatidylglycerol (PG). Last, cardiolipin synthase catalyzes the synthesis of cardiolipin by transferring a phosphatidyl group from a second CDP-diacylglycerol to PG. It requires a divalent metal cation cofactor.

## Proteins
Glycerol-3-phosphate dehydrogenase [NAD(+)], cytoplasmic (GPD1, P21695); 1-Acyl-sn-glycerol-3-phosphate acyltransferase epsilon (AGPAT5, Q9NUQ2); Phosphatidate cytidylyltransferase 2 (CDS2, O95674); CDP-diacylglycerol--glycerol-3-phosphate 3-phosphatidyltransferase, mitochondrial (PGS1, Q32NB8); Phosphatidylglycerophosphatase and protein-tyrosine phosphatase 1 (PTPMT1, Q8WUK0); Cardiolipin synthase (CRLS1, Q9UJA2); Glycerol-3-phosphate acyltransferase

## Genes in the diagram
GPAM

## Metabolites
Coenzyme A; Cytidine monophosphate; Cytidine triphosphate; Dihydroxyacetone phosphate; Glycerol 3-phosphate; Hydrogen Ion; NAD; NADH; Pentadecanoyl-CoA; PG(16:0/16:0); Phosphate; Pyrophosphate; Tridecanoyl-CoA; Water

## Reactions among these elements
1. Dihydroxyacetone phosphate + NADH => Glycerol 3-phosphate + NAD; enzyme: Glycerol-3-phosphate dehydrogenase [NAD(+)], cytoplasmic (GPD1)

## References
PMID 16678169, PMID 21173190, PMID 22409430, PMID 18238778, PMID 16460752, PMID 24549054, PMID 7772607, PMID 14702039, PMID 17974005